Galactose metabolism in Pasteurella multocida
Subsystem of 747.973 (emmamglass/Bacterial_Pathogens_GENRE_Database), a genome-scale metabolic model of Pasteurella multocida. It holds 11 reactions and 10 genes.
The model file names no subsystems; reactions are grouped by the subsystem or pathway that their identifiers have in BiGG, VMH, KEGG or MetaCyc, so a group may be only a fragment of its pathway.
The model names genes by KEGG entries, such as kpj:N559_3834. These are probably homologs, not this organism's own genes.

reaction | equation | compartment | EC | gene rule | PMID
rxn33560_c: Stachyose Fructohydrolase | Stachyose + H2O <=> Manninotriose + D-Fructose | cytosol | 3.2.1.26 | pdag:4362423_01999 or kpj:N559_3834 | -
rxn33488_c: Sucrose Alpha-Glucohydrolase | H2O + Sucrose <=> D-Fructose + ALPHA-D-GLUCOSE | cytosol | 3.2.1.10, 3.2.1.20, 3.2.1.26 | pdag:4362423_01999 or kpj:N559_3834 | -
rxn31954_c: Raffinose Fructohydrolase | Melitose + H2O <=> Melibiose + D-Fructose | cytosol | 3.2.1.26 | pdag:4362423_01999 or kpj:N559_3834 | -
rxn32803_c: CTP:D-Tagatose 6-phosphate 1-phosphotransferase | D-Tagatose 6-phosphate + CTP <=> D-Tagatose 1,6-biphosphate + H+ + CDP | cytosol | 2.7.1.11 | pdag:4362423_00363 | -
rxn32571_c: ITP:D-Tagatose 6-phosphate 1-phosphotransferase | ITP + D-Tagatose 6-phosphate <=> IDP + H+ + D-Tagatose 1,6-biphosphate | cytosol | 2.7.1.11 | pdag:4362423_00363 | -
rxn32492_c: UTP:D-Tagatose 6-phosphate 1-phosphotransferase | UTP + D-Tagatose 6-phosphate <=> UDP + H+ + D-Tagatose 1,6-biphosphate | cytosol | 2.7.1.11 | pdag:4362423_00363 | -
rxn33087_c: ATP:D-tagatose-6-phosphate 1-phosphotransferase | ATP + D-Tagatose 6-phosphate <=> ADP + H+ + D-Tagatose 1,6-biphosphate | cytosol | 2.7.1.11, 2.7.1.144, 2.7.1.56 | pdag:4362423_00363 | -
rxn38829_c: 4-epimerase | UDP-glucose <=> UDP-galactose | cytosol | 5.1.3.2 | dfd:Desfe_0535 or pdag:4362423_00894 or srd:SD10_20540 | -
rxn00701_c: UDPglucose:alpha-D-galactose-1-phosphate uridylyltransferase | D-Galactose 1-phosphate + UDP-glucose <=> UDP-galactose + Glucose-1-phosphate | cytosol | 2.7.7.12 | pdag:4362423_01216 | -
rxn07043_c: Galactan Galactohydrolase | H2O => beta D-Galactose | cytosol | 3.2.1.145, 3.2.1.23 | pdi:BDI_1518 or arh:AHiyo8_44430 | -
rxn34770_c: ATP:D-galactose 1-phosphotransferase | Galactose + ATP <=> ADP + H+ + D-Galactose 1-phosphate | cytosol | 2.7.1.6 | pdag:4362423_01215 | -